Generated from BioCyc Pathway/Genome Database (bernardnguyen/RetSynth): PWY0-662, PRPP-PWY
Organism: an organism or community that the file does not name
4 reactions and 5 genes.

1. PRPPSYN-RXN-CPD-15318/ATP//PRPP/AMP/PROTON.31., EC 2.7.6.1
   alpha-D-ribose 5-phosphate + ATP ⇌ 5-phospho-alpha-D-ribose 1-diphosphate + AMP + H+  (CCO-CYTOSOL)
   Genes: (b1207) or (HS11931) or (HS02317) or (HS07410) or (G-157)

2. PRPPSYN-RXN-CPD-16551/ATP//PRPP/AMP/PROTON.31., EC 2.7.6.1
   beta-D-ribose 5-phosphate + ATP ⇌ 5-phospho-alpha-D-ribose 1-diphosphate + AMP + H+  (CCO-CYTOSOL)
   Genes: (b1207) or (HS11931) or (HS02317) or (HS07410) or (G-157)

3. PRPPSYN-RXN-CPD-15895/ATP//PRPP/AMP/PROTON.31., EC 2.7.6.1
   keto-D-ribose 5-phosphate + ATP ⇌ 5-phospho-alpha-D-ribose 1-diphosphate + AMP + H+  (CCO-CYTOSOL)
   Genes: (b1207) or (HS11931) or (HS02317) or (HS07410) or (G-157)

4. ATP:D-ribose-5-phosphate pyrophosphotransferase, EC 2.7.6.1
   D-ribose 5-phosphate + ATP ⇌ H+ + 5-phospho-alpha-D-ribose 1-diphosphate + AMP  (CCO-CYTOSOL)
   Genes: (b1207) or (HS11931) or (HS02317) or (HS07410) or (G-157)